KBase model GCF_000015245.1, a genome-scale metabolic model of Shewanella amazonensis SB2B: subsystems with one or two reactions
The model file names no subsystems; reactions are grouped by the subsystem or pathway that their identifiers have in BiGG, VMH, KEGG or MetaCyc, so a group may be only a fragment of its pathway.

Biosynthesis of siderophore group nonribosomal peptides
- H2O + Isochorismate => Pyruvate + 2,3-Dihydroxy-2,3-dihydrobenzoate in the cytosol. Isochorismate pyruvate-hydrolase (EC 3.3.2.1), encoded by SAMA_RS03440 and SAMA_RS11155.

Cysteine Metabolism
- H2O + ATP + GTP + Sulfate <=> Phosphate + PPi + GDP + H+ + APS in the cytosol. Sulfate adenyltransferase, encoded by SAMA_RS15095 and SAMA_RS15090.
- H2S2O3 + O-Acetyl-L-serine + trdrd => Acetate + H+ + Sulfite + L-Cysteine + trdox in the cytosol. O3-acetyl-L-serine:thiosulfate 2-amino-2-carboxyethyltransferase (reducing, L-cysteine-forming) (EC 2.5.1.47, 2.5.1.49), encoded by SAMA_RS07845.

S-adenosyl-L-methionine cycle I
- S-Ribosylhomocysteine => Homocysteine + 4-5-dihydroxy-2-3-pentanedione in the cytosol. S-ribosylhomocysteine lyase (EC 4.4.1.21), encoded by SAMA_RS13255.

glycerol-3-phosphate to cytochrome bo oxidase electron transfer
- Glycerol-3-phosphate + Ubiquinone-8 => Glycerone-phosphate + Ubiquinol-8 in the cytosol. sn-glycerol 3-phosphate:ubiquinone-8 oxidoreductase (EC 1.1.5.3, 1.1.99.5), encoded by SAMA_RS03340.
- Glycerol-3-phosphate + 2-Demethylmenaquinone 8 => Glycerone-phosphate + 2-Demethylmenaquinol 8 in the cytosol. anaerobic glycerol-3-phosphate dehydrogenase (EC 1.1.5.3, 1.1.99.5), encoded by SAMA_RS03340.

superpathway of (Kdo)2-lipid A biosynthesis
- D-Arabinose5-phosphate <=> D-Ribulose5-phosphate in the cytosol. D-arabinose-5-phosphate aldose-ketose-isomerase (EC 5.3.1.13), encoded by SAMA_RS16085.

(aminomethyl)phosphonate degradation
- H2O + PPi => 2 Phosphate + H+ in the cytosol. diphosphate phosphohydrolase (EC 3.6.1.1), encoded by SAMA_RS03180.

Taurine and hypotaurine metabolism
- ATP + Acetate <=> ADP + Acetylphosphate in the cytosol. ATP:acetate phosphotransferase (EC 2.7.2.1, 2.7.2.15), encoded by SAMA_RS07780.
- Phosphate + Acetyl-CoA <=> CoA + Acetylphosphate in the cytosol. acetyl-CoA:phosphate acetyltransferase (EC 2.3.1.8), encoded by SAMA_RS07775.

Transport, Vacuolar
- H2O [cytosol] => H2O [extracellular space]. H2Ot5, no gene assigned.
- L-Lysine [cytosol] + H+ [extracellular space] <=> L-Lysine [extracellular space] + H+ [cytosol]. L-lysine transport out via proton antiport reversible, encoded by SAMA_RS10515 and SAMA_RS08170 and SAMA_RS15590.

Inositol phosphate metabolism
- H2O + Inositol 1-phosphate => Phosphate + L-Inositol in the cytosol. 1D-myo-Inositol 1-phosphate phosphohydrolase (EC 3.1.3.25), encoded by SAMA_RS06750.
- H2O + Inositol 4-phosphate => Phosphate + L-Inositol in the cytosol. 1D-myo-Inositol 4-phosphate phosphohydrolase (EC 3.1.3.25), encoded by SAMA_RS06750.

Purine and Pyrimidine Biosynthesis
- S-Dihydroorotate + Menaquinone 8 => Orotate + Menaquinol 8 in the cytosol. dihydroorotic acid (menaquinone-8) (EC 1.3.3.1), encoded by SAMA_RS08295.

Methane metabolism
- H2O + D-fructose-1,6-bisphosphate => Phosphate + D-fructose-6-phosphate in the cytosol. D-Fructose-1,6-bisphosphate 1-phosphohydrolase (EC 3.1.3.11), encoded by SAMA_RS03185.
- D-fructose-1,6-bisphosphate <=> Glycerone-phosphate + Glyceraldehyde3-phosphate in the cytosol. D-fructose-1,6-bisphosphate D-glyceraldehyde-3-phosphate-lyase (glycerone-phosphate-forming) (EC 4.1.2.13), encoded by SAMA_RS14415.

Cyanoamino acid metabolism
- L-Glutamate + L-3-Cyanoalanine <=> H2O + gamma-Glutamyl-beta-cyanoalanine in the cytosol. (5-Glutamyl)-peptide:amino-acid 5-glutamyltransferase (EC 2.3.2.2), encoded by SAMA_RS03535 and SAMA_RS08165.

Teichoic acid biosynthesis
- Isopentenyldiphosphate + all-trans-Hexaprenyl diphosphate => PPi + H+ + all-trans-Heptaprenyl diphosphate in the cytosol. trans-hexaprenyltranstransferase (EC 2.5.1.-, 2.5.1.30), encoded by SAMA_RS14785.

superpathway of phospholipid biosynthesis I (bacteria)
- Glycerol-3-phosphate + strcoa => CoA + 1-octadecanoyl-sn-glycerol 3-phosphate in the cytosol. acyl-CoA:sn-glycerol-3-phosphate 1-O-acyltransferase (EC 2.3.1.15), encoded by SAMA_RS18100 or (SAMA_RS04340 and SAMA_RS10355).

Peptidoglycan Metabolism
- ATP + NH3 + Undecaprenyl-diphospho-N-acetylmuramoyl-(N-acetylglucosamine)-L-alanyl-D-glutamyl-L-lysyl-D-alanyl-D-alanine => ADP + Phosphate + H+ + Undecaprenyl-diphospho-N-acetylmuramoyl-(N-acetylglucosamine)-L-alanyl-D-glutaminyl-L-lysyl-D-alanyl-D-alanine in the cytosol. Undecaprenyl-diphospho-N-acetylmuramoyl-(N-acetylglucosamine)- (EC 6.3.1.2), encoded by SAMA_RS17775.

Fructose and mannose metabolism
- ATP + D-Mannose <=> ADP + H+ + D-mannose-6-phosphate in the cytosol. ATP:D-mannose 6-phosphotransferase (EC 2.7.1.1, 2.7.1.7), encoded by SAMA_RS01570.
- D-fructose-1-phosphate <=> Glycerone-phosphate + D-Glyceraldehyde in the cytosol. D-Fructose 1-phosphate D-glyceraldehyde-3-phosphate-lyase (EC 4.1.2.13), encoded by SAMA_RS14415.

Pentose and glucuronate interconversions
- UTP + Glucose-1-phosphate <=> PPi + UDP-glucose in the cytosol. UTP:alpha-D-glucose-1-phosphate uridylyltransferase (EC 2.7.7.9), encoded by SAMA_RS11660.
- H2O + NADP + 2,5-Dioxopentanoate => NADPH + 2-Oxoglutarate + 2 H+ in the cytosol. 2,5-dioxopentanoate:NADP+ 5-oxidoreductase (EC 1.2.1.26, 1.2.1.3), encoded by SAMA_RS07950.

Tyrosine metabolism
- 5-Carboxymethyl-2-hydroxymuconate <=> 5-Carboxy-2-oxohept-3-enedioate in the cytosol. 5-Carboxymethyl-2-hydroxymuconate delta2,delta4-2-oxo,delta3-isomerase (EC 5.3.3.10), encoded by SAMA_RS10995.

superoxide radicals degradation
- 2 H+ + 2 O2- => O2 + H2O2 in the cytosol. Superoxide:superoxide oxidoreductase (EC 1.15.1.1), encoded by SAMA_RS10045.

superpathway of chorismate metabolism
- H2O + GTP => Formate + H+ + 7,8-Dihydroneopterin 3'-triphosphate in the cytosol. GTP 7,8-8,9-dihydrolase (EC 3.5.4.16), encoded by SAMA_RS01730.
- 1-4-Dihydroxy-2-naphthoate + Farnesylfarnesylgeraniol => CO2 + PPi + 2-Demethylmenaquinol 8 in the cytosol. 1,4-dihydroxy-2-naphthoate octaprenyltransferase (EC 2.5.1.74), no gene assigned.

Lysine degradation
- 2-Oxo-6-aminocaproate => H2O + H+ + delta1-Piperideine-2-carboxylate in the cytosol. 6-Amino-2-oxohexanoate cyclation, no gene assigned.
- NADH + H+ + Crotonyl-CoA => NAD + Butyryl-CoA in the cytosol. Butanoyl-CoA:(acceptor) 2,3-oxidoreductase (EC 1.3.1.44, 1.3.8.1), encoded by SAMA_RS09470 and SAMA_RS09790.

Galactose metabolism
- UDP-glucose <=> UDP-galactose in the cytosol. UDPglucose 4-epimerase (EC 5.1.3.2), encoded by SAMA_RS11785 and SAMA_RS11665.
- ATP + Galactose <=> ADP + H+ + D-Galactose 1-phosphate in the cytosol. ATP:D-galactose 1-phosphotransferase (EC 2.7.1.6), encoded by SAMA_RS02860.

Citric Acid Cycle
- Fumarate + Menaquinol 8 <=> Succinate + Menaquinone 8 in the cytosol. fumarate reductase (EC 1.3.99.1), encoded by (SAMA_RS07420 and SAMA_RS16770) or (SAMA_RS07410 and SAMA_RS03250 and SAMA_RS07415) or (SAMA_RS16765 and SAMA_RS07425 and SAMA_RS07420 and SAMA_RS16770).
- Fumarate + 2-Demethylmenaquinol 8 <=> Succinate + 2-Demethylmenaquinone 8 in the cytosol. fumarate reductase (EC 1.3.99.1), encoded by (SAMA_RS07420 and SAMA_RS16770) or (SAMA_RS07410 and SAMA_RS03250 and SAMA_RS07415) or (SAMA_RS16765 and SAMA_RS07425 and SAMA_RS07420 and SAMA_RS16770).

Polyketide sugar unit biosynthesis
- 2-Oxoglutarate + dTDP-4-amino-4,6-dideoxy-D-glucose <=> L-Glutamate + dTDP-4-oxo-6-deoxy-D-glucose in the cytosol. dTDP-4-amino-4,6-dideoxy-D-glucose:2-oxoglutarate aminotransferase (EC 2.6.1.33), encoded by SAMA_RS11825.

rubber biosynthesis
- Isopentenyldiphosphate + Farnesyldiphosphate => PPi + H+ + trans,trans,cis-Geranylgeranyl diphosphate in the cytosol. Farnesyl diphosphate:Isopentenyl diphosphate farnesyl cistransferase (EC 2.5.1.-), encoded by SAMA_RS05990.

Lipid A-core biosynthesis (E. coli K-12)
- 3 H+ + kdo2-lipid a + ADP-L-glycero-D-manno-heptose => ADP + heptosyl-kdo2-lipidA in the cytosol. heptosyltransferase I (LPS core synthesis) (EC 2.4.-.-), no gene assigned.
- ADP-L-glycero-D-manno-heptose + heptosyl-kdo2-lipidA <=> ADP + heptosyl-heptosyl-kdo2-lipidA in the cytosol. heptosyltransferase II (LPS core synthesis) (EC 2.-.-.-), encoded by SAMA_RS00515.

Lipids
- NADH + H+ + (2E)-Hexadecenoyl-CoA => NAD + Palmitoyl-CoA in the cytosol. acyl-CoA dehydrogenase (hexadecanoyl-CoA), encoded by SAMA_RS09470 and SAMA_RS09790.

heterolactic fermentation
- NAD + 6-Phospho-D-gluconate <=> NADH + CO2 + D-Ribulose5-phosphate in the cytosol. rxn11040 (EC 1.1.1.343, 1.1.1.44), encoded by SAMA_RS07120.

ATP biosynthesis
- ADP [cytosol] + Phosphate [cytosol] + 4 H+ [extracellular space] <=> H2O [cytosol] + ATP [cytosol] + 3 H+ [cytosol]. F(1)-ATPase (EC 3.6.3.14, 7.1.2.2), encoded by SAMA_RS18955 and SAMA_RS18940 and SAMA_RS18945 and SAMA_RS18960 and SAMA_RS18950.

adenosylcobalamin biosynthesis II (aerobic)
- S-Adenosyl-L-methionine + UroporphyrinogenIII <=> S-Adenosyl-homocysteine + H+ + Precorrin 1 in the cytosol. S-adenosyl-L-methionine:uroporphyrinogen-III C-methyltransferase (EC 2.1.1.107), encoded by SAMA_RS15100.
- S-Adenosyl-L-methionine + Precorrin 1 <=> S-Adenosyl-homocysteine + Precorrin 2 in the cytosol. S-adenosyl-L-methionine:precorrin-1 C-methyltransferase (EC 2.1.1.107), encoded by SAMA_RS15100.

D-Alanine metabolism
- L-Alanine <=> D-Alanine in the cytosol. alanine racemase (EC 5.1.1.1), encoded by SAMA_RS15960.
- ATP + 2 D-Alanine => ADP + Phosphate + H+ + Ala-Ala in the cytosol. D-AlanineD-Alanine ligase (ADP-forming) (EC 6.3.2.4), no gene assigned.

Butanoate metabolism
- ATP + CoA + Acetoacetate => PPi + AMP + H+ + Acetoacetyl-CoA in the cytosol. Acetoacetate:CoA ligase (AMP-forming) (EC 6.2.1.16), encoded by SAMA_RS10115 and SAMA_RS09965 and SAMA_RS18555 and SAMA_RS07115 and SAMA_RS15130 and SAMA_RS01410.

superpathway of methylglyoxal degradation
- D-Lactate + Ubiquinone-8 => Pyruvate + Ubiquinol-8 in the cytosol. D-lactate dehydrogenase (EC 1.1.-.-, 1.1.2.4, 1.1.5.-), encoded by SAMA_RS03255.

aerobic respiration I (cytochrome c)
- NADH + H+ + Ubiquinone-8 => NAD + Ubiquinol-8 in the cytosol. dihydronicotinamide adenine dinucleotide-coenzyme Q reductase (EC 1.6.5.2, 1.6.5.3, 1.6.5.9), encoded by SAMA_RS04885.
- Succinate + Ubiquinone-8 <=> Fumarate + Ubiquinol-8 in the cytosol. fumarate reductase complex (i.e. FRD, involved in anaerobic respiration, repressed in aerobic respiration) (EC 1.3.5.1, 1.3.99.1), encoded by (SAMA_RS07420 and SAMA_RS16770) or (SAMA_RS07410 and SAMA_RS03250 and SAMA_RS07415) or (SAMA_RS16765 and SAMA_RS07425 and SAMA_RS07420 and SAMA_RS16770).

ophiobolin F biosynthesis
- Isopentenyldiphosphate + Geranylgeranyl diphosphate => PPi + H+ + pendp in the cytosol. geranylgeranyl-diphosphate:isopentenyl-diphosphate transtransferase (EC 2.5.1.81), encoded by SAMA_RS14785.

Quinone Biosynthesis
- Isopentenyldiphosphate + pendp => PPi + H+ + all-trans-Hexaprenyl diphosphate in the cytosol. PPTT (EC 2.5.1.-, 2.5.1.33), encoded by SAMA_RS14785.

Selenocompound metabolism
- H2O + ATP + Selenide <=> Phosphate + AMP + 2 H+ + Selenophosphate in the cytosol. ATP:selenide, water phosphotransferase (EC 2.7.9.3), encoded by SAMA_RS00960.

Benzoate degradation
- H+ + 4-Carboxymuconolactone => CO2 + 3-oxoadipate-enol-lactone in the cytosol. 4-Carboxymuconolactone carboxy-lyase (EC 4.1.1.44), encoded by SAMA_RS14170.
- H2O + 3-oxoadipate-enol-lactone => H+ + 3-Oxoadipate in the cytosol. 4-Carboxymethylbut-3-en-4-olide enol-lactonohydrolase (EC 3.1.1.24), encoded by SAMA_RS08595.

Tryptophan metabolism
- H+ + Indolepyruvate => CO2 + Indoleacetaldehyde in the cytosol. 3-(indol-3-yl)pyruvate carboxy-lyase [(2-indol-3-yl)acetaldehyde-forming] (EC 4.1.1.43, 4.1.1.74), encoded by SAMA_RS05345.

pyruvate fermentation to hexanol (engineered)
- NADH + H+ + (2E)-Hexenoyl-CoA => NAD + Hexanoyl-CoA in the cytosol. trans-2-hexenoyl-CoA  reductase (NAD+) (EC 1.3.1.44), encoded by SAMA_RS09790 and SAMA_RS09470.

long-chain fatty acid activation
- ATP + CoA + ocdca => PPi + AMP + H+ + strcoa in the cytosol. acyl-coenzyme A ligase (EC 6.2.1.3), encoded by SAMA_RS10115 and SAMA_RS09965 and SAMA_RS18555 and SAMA_RS15130 and SAMA_RS01410.
- ATP + CoA + Myristic acid => PPi + AMP + H+ + Myristoyl-CoA in the cytosol. acyl-coenzyme A ligase (EC 6.2.1.3), encoded by SAMA_RS10115 and SAMA_RS09965 and SAMA_RS18555 and SAMA_RS15130 and SAMA_RS01410.

Methionine and cysteine metabolism
- Succinate + H+ + Cystathionine <=> L-Cysteine + O-Succinyl-L-homoserine in the cytosol. O-Succinyl-L-homoserine succinate-lyase (adding cysteine) (EC 2.5.1.48), encoded by SAMA_RS16525.

L-valine degradation I
- FADH2 + Methacrylyl-CoA => FAD + H+ + Isobutyryl-CoA in the cytosol. isobutyryl-CoA dehydrogenase (EC 1.3.8.-), encoded by SAMA_RS07180.

Valine, leucine, and isoleucine metabolism
- NAD + 3-Hydroxyisobutyrate <=> NADH + H+ + 3-Oxo-2-methylpropanoate in the cytosol. 3-Hydroxy-2-methylpropanoate:NAD+ oxidoreductase (EC 1.1.1.31), encoded by SAMA_RS07195 or (SAMA_RS00150 and SAMA_RS11320).

Carbon fixation pathways in prokaryotes
- Fumarate + FADH2 => FAD + Succinate + H+ in the cytosol. Succinate:(acceptor) oxidoreductase (EC 1.3.99.1), encoded by SAMA_RS07410 or SAMA_RS07415 or (SAMA_RS16765 and SAMA_RS07425 and SAMA_RS07420 and SAMA_RS16770) or SAMA_RS03250.

superpathway of cytosolic glycolysis (plants), pyruvate dehydrogenase and TCA cycle
- NAD + CoA + 2-Oxoglutarate <=> NADH + CO2 + Succinyl-CoA in the cytosol. 2-Oxoglutarate dehydrogenase complex (EC 1.2.1.M9, 1.2.4.2, 1.8.1.4), encoded by SAMA_RS07430 or (SAMA_RS07435 and SAMA_RS10695).

Channel-type facilitator
- H+ [extracellular space] + K+ [cytosol] <=> H+ [cytosol] + K+ [extracellular space]. potassium transport out via proton antiport (EC 2.A.37.-.-), encoded by (SAMA_RS00185 and SAMA_RS00165) or SAMA_RS00190.

Nucleotide Metabolism
- AMP + Triphosphate <=> ADP + PPi in the cytosol. adenylate kinase (Inorganic triphosphate), encoded by SAMA_RS06870.

Aminobenzoate degradation
- H2O + 4-Nitrophenyl phosphate => Phosphate + PNP in the cytosol. 4-Nitrophenyl phosphate phosphohydrolase (EC 3.1.3.1, 3.1.3.2, 3.1.3.41), encoded by SAMA_RS02690.

superpathway of histidine, purine, and pyrimidine biosynthesis
- S-Dihydroorotate + Ubiquinone-8 => Orotate + Ubiquinol-8 in the cytosol. (S)-dihydroorotate:quinone oxidoreductase (EC 1.3.3.1, 1.3.5.2), encoded by SAMA_RS08295.

Transport, Outer Membrane Porin
- K+ [extracellular space] <=> K+ [cytosol]. Potassium uptake (EC 1.A.1.-.-), encoded by SAMA_RS15855 and SAMA_RS16395 and SAMA_RS08220.

Respiration
- NADP + H+ + Reducedferredoxin <=> NADPH + Oxidizedferredoxin in the cytosol. Ferredoxin:NADP+ oxidoreductase (EC 1.18.1.2), encoded by SAMA_RS03505.

pyruvate fermentation to ethanol II
- Pyruvate + H+ <=> CO2 + Acetaldehyde in the cytosol. pyruvate carboxy-lyase (acetaldehyde-forming) (EC 4.1.1.1), encoded by SAMA_RS05345.

superpathway of purine nucleotides de novo biosynthesis II
- ATP + Formate + GAR => ADP + Phosphate + H+ + N-Formyl-GAR in the cytosol. glycinamide ribonucleotide transformylase (EC 2.1.2.-), encoded by SAMA_RS14670.

pentose phosphate pathway (oxidative branch) I
- NADP + D-glucose-6-phosphate <=> NADPH + H+ + 6-phospho-D-glucono-1-5-lactone in the cytosol. D-glucose-6-phosphate:NADP+ 1-oxidoreductase (EC 1.1.1.363, 1.1.1.49), encoded by SAMA_RS09455.

Fatty acid activation
- ATP + CoA + octadecenoate => PPi + AMP + Octadecenoyl-CoA in the cytosol. fatty-acid--CoA ligase (octadecenoate), encoded by SAMA_RS10115 and SAMA_RS09965 and SAMA_RS18555 and SAMA_RS15130 and SAMA_RS01410.

Alternate Carbon Metabolism
- Maltose + Maltohexaose <=> D-Glucose + Maltoheptaose in the cytosol. Amylomaltase (maltohexaose) (EC 2.4.1.25), encoded by SAMA_RS12815.

Fatty acid synthesis
- 15 NADPH + Acetyl-CoA + 22 H+ + 8 Malonyl-CoA => 7 H2O + 15 NADP + 9 CoA + 8 CO2 + octadecenoate in the cytosol. b-ketoacyl synthetase (n-C18:1), no gene assigned.

L-lysine biosynthesis I
- Pyruvate + L-Aspartate4-semialdehyde => 2 H2O + H+ + Dihydrodipicolinate in the cytosol. L-Aspartate-4-semialdehyde hydro-lyase (adding pyruvate and cyclizing) (EC 4.2.1.52), no gene assigned.